One subsystem of 553207.3 (emmamglass/ProbioticsAndWomensHealth), a genome-scale metabolic model of Corynebacterium matruchotii ATCC 14266: 42 reactions and 41 genes.
The model file names no subsystems; reactions are grouped by the subsystem or pathway that their identifiers have in BiGG, VMH, KEGG or MetaCyc, so a group may be only a fragment of its pathway.
Gene identifiers with a prefix, such as tth:TT_C1859, appear to be sequence matches in KEGG and can belong to other species.

1. P1,P4-Bis(5'-Uridyl)-Tetraphosphate Uridylohydrolase, EC 3.6.1.17
   UppppU + H2O → UMP + UTP + H+  (cytosol)
   Genes: tth:TT_C1859 or cpau:EHF44_10220

2. CTP aminohydrolase, EC 3.5.4.13
   CTP + H2O + H+ ⇌ UTP + NH3  (cytosol)
   Genes: cpeg:CPELA_01145

3. CTP synthase, EC 6.3.4.2
   H2O + ATP + L-Glutamine + UTP → ADP + Phosphate + L-Glutamate + CTP + 2 H+  (cytosol)
   Genes: hhm:BN341_18130

4. ATP:CDP phosphotransferase, EC 2.7.4.6
   ATP + CDP ⇌ ADP + CTP  (cytosol)
   Genes: cvt:B843_09880

5. Utp:Ammonia Ligase (Adp-Forming), EC 6.3.4.2
   ATP + NH3 + UTP → ADP + Phosphate + CTP + 2 H+  (cytosol)
   Genes: hhm:BN341_18130

6. ATP:UDP phosphotransferase, EC 2.7.4.6
   ATP + UDP ⇌ ADP + UTP  (cytosol)
   Genes: cvt:B843_09880

7. Rxnqt-4150, EC 3.1.3.5
   H2O + UMP → Uridine + Phosphate  (cytosol)
   Genes: ibu:IB211_02952c or bana:BARAN1_0251

8. Ump Kinase, EC 2.7.4.14, 2.7.4.22, 2.7.4.4
   ATP + H+ + UMP ⇌ ADP + UDP  (cytosol)
   Genes: cmv:CMUST_09535 or cmv:CMUST_07755

9. 5'-Nucleotidase (Dcmp), EC 3.1.3.-, 3.1.3.5
   dCMP + H2O → Deoxycytidine + Phosphate  (cytosol)
   Genes: ibu:IB211_02952c or bana:BARAN1_0251

10. 2',3'-Cyclic UMP 3'-nucleotidohydrolase, EC 3.1.4.16
   2',3'-Cyclic UMP + H2O ⇌ 3'-UMP + H+  (cytosol)
   Genes: ibu:IB211_02952c

11. 3'-nucleotidase (3'-UMP), EC 3.1.3.6
   H2O + 3'-UMP → Phosphate + Uridine  (cytosol)
   Genes: ibu:IB211_02952c

12. Cytidine-5'-Monophosphate Phosphohydrolase, EC 3.1.3.5, 3.1.3.91
   CMP + H2O → Cytidine + Phosphate  (cytosol)
   Genes: ibu:IB211_02952c or bana:BARAN1_0251

13. 2',3'-Cyclic CMP 3'-nucleotidohydrolase, EC 3.1.4.16
   2',3'-Cyclic CMP + H2O ⇌ 3'-CMP + H+  (cytosol)
   Genes: ibu:IB211_02952c

14. 3'-nucleotidase (3'-cMP), EC 3.1.3.6
   H2O + 3'-CMP → Phosphate + Cytidine  (cytosol)
   Genes: ibu:IB211_02952c

15. 5-Methylcytosine aminohydrolase, EC 3.5.4.1
   5-Methylcytosine + H2O + H+ ⇌ Thymine + NH3  (cytosol)
   Genes: sfa:Sfla_2548

16. ODCase, EC 4.1.1.23
   Orotidylic acid + H+ → CO2 + UMP  (cytosol)
   Genes: cus:CulFRC11_1210

17. Cytidylate Kinase, EC 2.7.4.14, 2.7.4.25
   ATP + CMP + H+ ⇌ ADP + CDP  (cytosol)
   Genes: cmv:CMUST_07755

18. 2'-Deoxycytidine diphosphate:oxidized-thioredoxin 2'-oxidoreductase, EC 1.17.4.1
   CDP + trdrd ⇌ dCDP + H2O + trdox  (cytosol)
   Genes: cmv:CMUST_12570 or mkr:MKOR_38700 or cmv:CMUST_12580 or pzi:CWO85_01355

19. Cytidylate Kinase, EC 2.7.4.14, 2.7.4.25
   ATP + H+ + dCMP ⇌ ADP + dCDP  (cytosol)
   Genes: cmv:CMUST_07755

20. Dcdp Phosphotransferase, EC 2.7.4.6
   ATP + dCDP ⇌ ADP + dCTP  (cytosol)
   Genes: cvt:B843_09880

21. Dctp Deaminase, EC 3.5.4.13
   dCTP + H2O + H+ ⇌ dUTP + NH3  (cytosol)
   Genes: cpeg:CPELA_01145

22. Dutp Pyrophosphatase, EC 3.6.1.19, 3.6.1.23
   H2O + dUTP → dUMP + PPi + 2 H+  (cytosol)
   Genes: cst:CLOST_0588 or cus:CulFRC11_1287 or cdh:CDB402_1715 or csx:CSING_04955

23. ATP:dUMP phosphotransferase, EC 2.7.4.4, 2.7.4.9
   ATP + H+ + dUMP ⇌ dUDP + ADP  (cytosol)
   Genes: cmv:CMUST_03860

24. 2'-Deoxyuridine 5'-diphosphate:oxidized-thioredoxin, EC 1.17.4.1
   UDP + trdrd ⇌ H2O + dUDP + trdox  (cytosol)
   Genes: cmv:CMUST_12570 or mkr:MKOR_38700 or cmv:CMUST_12580 or pzi:CWO85_01355

25. Dudp Phosphotransferase, EC 2.7.4.6
   ATP + dUDP ⇌ ADP + dUTP  (cytosol)
   Genes: cvt:B843_09880

26. Thioredoxin Reductase (Nadph), EC 1.6.4.5, 1.8.1.9
   NADPH + H+ + trdox ⇌ NADP + trdrd  (cytosol)
   Genes: mshg:MSG_02142 or mdu:MDUV_44170 or psim:KR76_26690 or nad:NCTC11293_04798 or cvt:B843_12935 or als:DJ013_04245

27. 5'-Nucleotidase (Dump), EC 3.1.3.5
   H2O + dUMP → Deoxyuridine + Phosphate  (cytosol)
   Genes: ibu:IB211_02952c or bana:BARAN1_0251

28. 5,10-Methylenetetrahydrofolate,Nadph:Dump C-Methyltransferase, EC 2.1.1.148
   5-10-Methylenetetrahydrofolate + dUMP + FADH2 ⇌ FAD + Tetrahydrofolate + dTMP  (cytosol)
   Genes: cmv:CMUST_09235

29. Thymidylate Kinase, EC 2.7.4.12, 2.7.4.13, 2.7.4.9
   dTMP + ATP + H+ ⇌ dTDP + ADP  (cytosol)
   Genes: cmv:CMUST_03860

30. Dtdp Phosphotransferase, EC 2.7.4.6
   ATP + dTDP ⇌ ADP + TTP  (cytosol)
   Genes: cvt:B843_09880

31. 5'-nucleotidase (dTMP), EC 3.1.3.35, 3.1.3.5
   H2O + dTMP → Thymidine + Phosphate  (cytosol)
   Genes: ibu:IB211_02952c or bana:BARAN1_0251

32. 5,10-Methylenetetrahydrofolate:dUMP C-methyltransferase, EC 2.1.1.45
   5-10-Methylenetetrahydrofolate + dUMP → dTMP + Dihydrofolate  (cytosol)
   Genes: cmv:CMUST_04830

33. Cytidine-5'-Monophosphate Phosphoribohydrolase, EC 3.2.2.10
   H2O + CMP ⇌ Cytosine + alpha-D-Ribose 5-phosphate  (cytosol)
   Genes: pmul:DR93_1255

34. Cytosine aminohydrolase, EC 3.5.4.1
   Cytosine + H2O + H+ → NH3 + Uracil  (cytosol)
   Genes: sfa:Sfla_2548

35. UMP diphosphorylase, EC 2.4.2.9
   Uracil + PRPP → PPi + H+ + UMP  (cytosol)
   Genes: cmv:CMUST_08545 or cgk:CGERO_02490

36. 3-Hydroxypropionate:Nadp+ Oxidoreductase, EC 1.1.1.-, 1.1.1.298
   Hydracrylic acid + NADP ⇌ NADPH + H+ + 3-Oxopropanoate  (cytosol)
   Genes: afd:Alfi_1752 or hch:HCH_01977

37. CARBPSYN-RXN, EC 6.3.5.5
   H2O + 2 ATP + L-Glutamine + H2CO3 → 2 ADP + Phosphate + L-Glutamate + 2 H+ + Carbamoylphosphate  (cytosol)
   Genes: haxi:HAALTHF_04080n or cdz:CD31A_1342 or cmv:CMUST_08525 or celh:GXP71_12380

38. ASPCARBTRANS-RXN, EC 2.1.3.2
   L-Aspartate + Carbamoylphosphate → Phosphate + H+ + N-Carbamoyl-L-aspartate  (cytosol)
   Genes: cmv:CMUST_08540

39. Dihydroorotase, EC 3.5.2.3
   N-Carbamoyl-L-aspartate + H+ ⇌ H2O + S-Dihydroorotate  (cytosol)
   Genes: cmv:CMUST_08535

40. (S)-dihydroorotate:quinone oxidoreductase, EC 1.3.5.2
   S-Dihydroorotate + Chinone ⇌ Orotate + Quinol  (cytosol)
   Genes: cpg:CP316_05465

41. OPRT, EC 2.4.2.10
   PPi + H+ + Orotidylic acid ⇌ PRPP + Orotate  (cytosol)
   Genes: cpl:Cp3995_1915

42. Atp:2'-Deoxy-5-Hydroxymethylcytidine-5'-Diphosphate Phosphotransferase, EC 2.7.4.6
   2'-Deoxy-5-hydroxymethylcytidine-5'-diphosphate + ATP ⇌ 2'-Deoxy-5-hydroxymethylcytidine-5'-triphosphate + ADP  (cytosol)
   Genes: cvt:B843_09880

Subsystem: Pyrimidine metabolism